Fructose and mannose metabolism in Yarrowia lipolytica
Subsystem of v4.1.2 (JBiaggi/GECKO), a genome-scale metabolic model of Yarrowia lipolytica. It holds 28 reactions and 15 genes.

1. D-sorbitol dehydrogenase (D-fructose producing) (y000323), EC 1.1.1.14
   0.00588364 prot_Q6C648 + D-glucitol + NAD → D-fructose + H+ + NADH  (cytoplasm)
   Genes: YALI0E12463g
   Note: Reaction included due to orthology and bidirectional BLAST with S. cerevisiae gene, added by getModelFromHomology

2. hexokinase (D-fructose:ATP) (y000533), EC 2.7.1.1
   0.26384 prot_F2Z672 + ATP + D-fructose → ADP + D-fructose 6-phosphate + H+  (cytoplasm)
   Genes: YALI0B22308g
   Note: Reaction included due to bidirectional BLAST with S. cerevisiae gene, added by getModelFromHomology

3. 6-phosphofructo-2-kinase (y000090), EC 2.7.1.105
   0.477621 prot_Q6C045 + ATP + D-fructose 6-phosphate → ADP + beta-D-fructose 2,6-bisphosphate + H+  (cytoplasm)
   Genes: YALI0F27885g
   Note: Reaction included due to orthology and bidirectional BLAST with S. cerevisiae gene, added by getModelFromHomology

4. fructose-2,6-bisphosphate 2-phosphatase (y000448), EC 3.1.3.46
   0.00149034 prot_Q6C5J2 + beta-D-fructose 2,6-bisphosphate + H2O → D-fructose 6-phosphate + phosphate  (cytoplasm)
   Genes: YALI0E17633g
   Note: Reaction included due to orthology and bidirectional BLAST with S. cerevisiae gene, added by getModelFromHomology

5. mannose-6-phosphate isomerase (reversible) (y000723_REV), EC 5.3.1.8
   0.0898306 prot_Q6CE59 + D-fructose 6-phosphate → D-mannose 6-phosphate  (cytoplasm)
   Genes: YALI0B18348g
   Note: Reaction included due to orthology and bidirectional BLAST with S. cerevisiae gene, added by getModelFromHomology

6. mannose-6-phosphate isomerase (y000723), EC 5.3.1.8
   0.633306 prot_Q6CE59 + D-mannose 6-phosphate → D-fructose 6-phosphate  (cytoplasm)
   Genes: YALI0B18348g
   Note: Reaction included due to orthology and bidirectional BLAST with S. cerevisiae gene, added by getModelFromHomology

7. phosphofructokinase (y000886), EC 2.7.1.11
   0.0807291 prot_P59680 + ATP + D-fructose 6-phosphate → ADP + D-fructose 1,6-bisphosphate + H+  (cytoplasm)
   Genes: YALI0D16357g and YALI0D16357g
   Evidence: PMID 3007939
   Note: Reaction included due to bidirectional BLAST with S. cerevisiae gene, added by getModelFromHomology

8. fructose-bisphosphatase (y000449), EC 3.1.3.11
   0.0480844 prot_Q6CGV1 + D-fructose 1,6-bisphosphate + H2O → D-fructose 6-phosphate + phosphate  (cytoplasm)
   Genes: YALI0A15972g
   Note: Reaction included due to orthology and bidirectional BLAST with S. cerevisiae gene, added by getModelFromHomology

9. fructose-bisphosphate aldolase (y000450), EC 4.1.2.13
   0.172102 prot_Q6C4K5 + D-fructose 1,6-bisphosphate → dihydroxyacetone phosphate + glyceraldehyde 3-phosphate  (cytoplasm)
   Genes: YALI0E26004g
   Evidence: PMID 8435847
   Note: Reaction included due to orthology and bidirectional BLAST with S. cerevisiae gene, added by getModelFromHomology

10. D-fructose 1-phosphate D-glyceraldehyde-3-phosphate-lyase (reversible) (y000322_REV), EC 4.1.2.13
   5550.28 prot_Q6C4K5 + D-glyceraldehyde + dihydroxyacetone phosphate → D-fructose 1-phosphate  (cytoplasm)
   Genes: YALI0E26004g
   Note: Reaction included due to orthology and bidirectional BLAST with S. cerevisiae gene, added by getModelFromHomology

11. D-fructose 1-phosphate D-glyceraldehyde-3-phosphate-lyase (y000322), EC 4.1.2.13
   1.82575 prot_Q6C4K5 + D-fructose 1-phosphate → D-glyceraldehyde + dihydroxyacetone phosphate  (cytoplasm)
   Genes: YALI0E26004g
   Note: Reaction included due to orthology and bidirectional BLAST with S. cerevisiae gene, added by getModelFromHomology

12. fructose-bisphosphate aldolase (reversible) (y000450_REV), EC 4.1.2.13
   0.77654 prot_Q6C4K5 + dihydroxyacetone phosphate + glyceraldehyde 3-phosphate → D-fructose 1,6-bisphosphate  (cytoplasm)
   Genes: YALI0E26004g
   Evidence: PMID 8435847
   Note: Reaction included due to orthology and bidirectional BLAST with S. cerevisiae gene, added by getModelFromHomology

13. sedoheptulose 1,7-bisphosphate D-glyceraldehyde-3-phosphate-lyase (reversible) (y000990_REV), EC 4.1.2.13
   5550.28 prot_Q6C4K5 + D-erythrose 4-phosphate + dihydroxyacetone phosphate → sedoheptulose 1,7-bisphosphate  (cytoplasm)
   Genes: YALI0E26004g
   Note: Reaction included due to orthology and bidirectional BLAST with S. cerevisiae gene, added by getModelFromHomology

14. sedoheptulose 1,7-bisphosphate D-glyceraldehyde-3-phosphate-lyase (y000990), EC 4.1.2.13
   3700.19 prot_Q6C4K5 + sedoheptulose 1,7-bisphosphate → D-erythrose 4-phosphate + dihydroxyacetone phosphate  (cytoplasm)
   Genes: YALI0E26004g
   Note: Reaction included due to orthology and bidirectional BLAST with S. cerevisiae gene, added by getModelFromHomology

15. triose-phosphate isomerase (y001054), EC 5.3.1.1
   0.0148944 prot_Q6C2T9 + dihydroxyacetone phosphate → glyceraldehyde 3-phosphate  (cytoplasm)
   Genes: YALI0F05214g
   Evidence: PMID 6759603
   Note: Reaction included due to orthology and bidirectional BLAST with S. cerevisiae gene, added by getModelFromHomology

16. triose-phosphate isomerase (reversible) (y001054_REV), EC 5.3.1.1
   0.000445941 prot_Q6C2T9 + glyceraldehyde 3-phosphate → dihydroxyacetone phosphate  (cytoplasm)
   Genes: YALI0F05214g
   Evidence: PMID 6759603
   Note: Reaction included due to orthology and bidirectional BLAST with S. cerevisiae gene, added by getModelFromHomology

17. phosphomannomutase (reversible) (y000902_REV), EC 5.4.2.8
   0.0597233 prot_Q6C985 + D-mannose 6-phosphate → D-mannose 1-phosphate  (cytoplasm)
   Genes: YALI0D13112g
   Note: Reaction included due to bidirectional BLAST with S. cerevisiae gene, added by getModelFromHomology

18. mannose-1-phosphate guanylyltransferase (y000722), EC 2.7.7.13
   0.0563879 prot_Q6CCU3 + D-mannose 1-phosphate + GTP + H+ → diphosphate + GDP-alpha-D-mannose  (cytoplasm)
   Genes: YALI0C06490g
   Note: Reaction included due to orthology and bidirectional BLAST with S. cerevisiae gene, added by getModelFromHomology

19. phosphomannomutase (y000902), EC 5.4.2.8
   1.83106 prot_Q6C985 + D-mannose 1-phosphate → D-mannose 6-phosphate  (cytoplasm)
   Genes: YALI0D13112g
   Note: Reaction included due to bidirectional BLAST with S. cerevisiae gene, added by getModelFromHomology

20. mannitol dehydrogenase (reversible) (y200002_REV), EC 1.1.1.138
   0.0111905 prot_Q6CEE9 + D-fructose + H+ + NADPH → D-mannitol + NADP(+)  (cytoplasm)
   Genes: YALI0B16192g
   Note: Reaction curated by previous model reconstruction (iNL895, iYL619_PCP, etc.)

21. mannitol dehydrogenase (y200002), EC 1.1.1.138
   D-mannitol + 0.0111905 prot_Q6CEE9 + NADP(+) → D-fructose + H+ + NADPH  (cytoplasm)
   Genes: YALI0B16192g
   Note: Reaction curated by previous model reconstruction (iNL895, iYL619_PCP, etc.)

22. dihydroxyacetone kinase (y000354_EXP_1), EC 2.7.1.28, 2.7.1.29
   0.0442674 prot_Q6C564 + ATP + glycerone → ADP + dihydroxyacetone phosphate + H+  (cytoplasm)
   Genes: YALI0E20691g
   Note: Reaction included due to bidirectional BLAST with S. cerevisiae gene, added by getModelFromHomology

23. dihydroxyacetone kinase (y000354_EXP_2), EC 2.7.1.28, 2.7.1.29
   7.64262 prot_Q6C2B3 + ATP + glycerone → ADP + dihydroxyacetone phosphate + H+  (cytoplasm)
   Genes: YALI0F09273g
   Note: Reaction included due to bidirectional BLAST with S. cerevisiae gene, added by getModelFromHomology

24. hexokinase (D-glucose:ATP) (y000534_EXP_1), EC 2.7.1.1, 2.7.1.2
   9.84265 prot_F2Z672 + ATP + D-glucose → ADP + D-glucose 6-phosphate + H+  (cytoplasm)
   Genes: YALI0B22308g
   Evidence: PMID 6394965
   Note: Reaction included due to bidirectional BLAST with S. cerevisiae gene, added by getModelFromHomology

25. hexokinase (D-glucose:ATP) (y000534_EXP_2), EC 2.7.1.1, 2.7.1.2
   8.73004 prot_Q6C5S9 + ATP + D-glucose → ADP + D-glucose 6-phosphate + H+  (cytoplasm)
   Genes: YALI0E15488g
   Evidence: PMID 6394965
   Note: Reaction included due to bidirectional BLAST with S. cerevisiae gene, added by getModelFromHomology

26. hexokinase (D-mannose:ATP) (y000535), EC 2.7.1.1
   0.26384 prot_F2Z672 + ATP + D-mannose → ADP + D-mannose 6-phosphate + H+  (cytoplasm)
   Genes: YALI0B22308g
   Note: Reaction included due to bidirectional BLAST with S. cerevisiae gene, added by getModelFromHomology

27. L-sorbitol dehydrogenase (L-sorbose-producing) (y000691), EC 1.1.1.14
   0.00588364 prot_Q6C648 + L-glucitol + NAD → H+ + L-sorbose + NADH  (cytoplasm)
   Genes: YALI0E12463g
   Note: Reaction included due to orthology and bidirectional BLAST with S. cerevisiae gene, added by getModelFromHomology

28. phosphofructokinase (s7p) (y000887), EC 2.7.1.11
   0.0807291 prot_P59680 + ATP + sedoheptulose 7-phosphate → ADP + H+ + sedoheptulose 1,7-bisphosphate  (cytoplasm)
   Genes: YALI0D16357g and YALI0D16357g
   Note: Reaction included due to bidirectional BLAST with S. cerevisiae gene, added by getModelFromHomology